Reactions with no subsystem in Photobacterium gaetbulicola Gung47 (part 1 of 2)
Subsystem of KBase model GCF_000940995.1, a genome-scale metabolic model of Photobacterium gaetbulicola Gung47. It holds 221 reactions and 233 genes.

- ATP + CoA + fa6 -> PPi + AMP + fa6coa in the cytosol. FACOAL160(ISO) (EC 6.2.1.3), encoded by H744_RS07395 and H744_RS05010 and H744_RS03935 and H744_RS07960 and H744_RS16670 and H744_RS15175 and H744_RS25765 and H744_RS18115.
- fa6coa + 1-isohexadecanoyl-sn-glycerol 3-phosphate -> CoA + H+ + 1,2-diisohexadecanoyl-sn-glycerol 3-phosphate in the cytosol. isohexadecanoyl-1-acylglycerol-3-phosphate O-acyltransferase (EC 2.3.1.51), encoded by H744_RS02545 and H744_RS22740 and H744_RS25595.
- CTP + 1,2-diisohexadecanoyl-sn-glycerol 3-phosphate <-> PPi + H+ + CDP-1,2-diisohexadecanoylglycerol in the cytosol. isohexadecanoyl-phosphatidate cytidylyltransferase (EC 2.7.7.41), encoded by H744_RS13420.
- L-Serine + CDP-1,2-diisohexadecanoylglycerol -> CMP + 2 H+ + Diisohexadecanoylphosphatidylserine in the cytosol. isohexadecanoyl-CDPdiacylglycerol-serine O-phosphatidyltransferase (EC 2.7.8.8), encoded by H744_RS09510.
- 2 H+ + Diisohexadecanoylphosphatidylserine <-> CO2 + Diisohexadecanoylphosphatidylethanolamine in the cytosol. isohexadecanoyl-phosphatidylserine decarboxylase (EC 4.1.1.65), encoded by H744_RS07190 and H744_RS07200 and H744_RS09065.
- Glycerol-3-phosphate + CDP-1,2-diisohexadecanoylglycerol <-> CMP + Diisohexadecanoylphosphatidylglycerophosphate in the cytosol. isohexadecanoyl-CDPdiacylglycerol:sn-glycerol-3-phosphate 3-phosphatidyltransferase (EC 2.7.8.5), encoded by H744_RS16515.
- H2O + Diisohexadecanoylphosphatidylglycerophosphate -> Phosphate + H+ + Diisohexadecanoylphosphatidylglycerol in the cytosol. isohexadecanoyl-Phosphatidylglycerophosphate phosphohydrolase (EC 3.1.3.27), encoded by H744_RS24100 or H744_RS19380.
- 2 Diisohexadecanoylphosphatidylglycerol <-> Glycerol + Isohexadecanoylcardiolipin (B. subtilis) in the cytosol. isohexadecanoyl-cardiolipin synthase, encoded by H744_RS05465 and H744_RS22570 and H744_RS18140.
- 2 Phosphatidylglycerol dioctadecanoyl <-> Glycerol + Stearoylcardiolipin (B. subtilis) in the cytosol. stearoyl-cardiolipin synthase, encoded by H744_RS05465 and H744_RS22570 and H744_RS18140.
- 2 Diisoheptadecanoylphosphatidylglycerol <-> Glycerol + Isoheptadecanoylcardiolipin (B. subtilis) in the cytosol. isoheptadecanoyl-cardiolipin synthase, encoded by H744_RS05465 and H744_RS22570 and H744_RS18140.
- 2 Dianteisoheptadecanoylphosphatidylglycerol <-> Glycerol + Anteisoheptadecanoylcardiolipin (B. subtilis) in the cytosol. anteisoheptadecanoyl-cardiolipin synthase, encoded by H744_RS05465 and H744_RS22570 and H744_RS18140.
- 2 Phosphatidylglycerol ditetradecanoyl <-> Glycerol + Myristoylcardiolipin (B. subtilis) in the cytosol. myristoyl-cardiolipin synthase, encoded by H744_RS05465 and H744_RS22570 and H744_RS18140.
- 2 Diisopentadecanoylphosphatidylglycerol <-> Glycerol + Isopentadecanoylcardiolipin (B. subtilis) in the cytosol. isopentadecanoyl-cardiolipin synthase, encoded by H744_RS05465 and H744_RS22570 and H744_RS18140.
- 2 Phosphatidylglycerol dihexadecanoyl <-> Glycerol + Palmitoylcardiolipin (B. subtilis) in the cytosol. palmitoyl-cardiolipin synthase, encoded by H744_RS05465 and H744_RS22570 and H744_RS18140.
- 2 Diisotetradecanoylphosphatidylglycerol <-> Glycerol + Isotetradecanoylcardiolipin (B. subtilis) in the cytosol. isotetradecanoyl-cardiolipin synthase, encoded by H744_RS05465 and H744_RS22570 and H744_RS18140.
- 2 Dianteisopentadecanoylphosphatidylglycerol <-> Glycerol + Anteisopentadecanoylcardiolipin (B. subtilis) in the cytosol. anteisopentadecanoyl-cardiolipin synthase, encoded by H744_RS05465 and H744_RS22570 and H744_RS18140.
- 35.5403 H2O + 40.1102 ATP + 0.00309647 NAD + 0.00309647 NADP + 0.00309647 CoA + 0.00309647 FAD + 0.00309647 Pyridoxal phosphate + 0.00309647 S-Adenosyl-L-methionine + 0.219088 L-Glutamate + 0.00309647 Heme + 0.00309647 Mn2+ + 0.50987 Glycine + 0.00309647 Zn2+ + 0.427934 L-Alanine + 0.135407 GTP + 0.285438 L-Lysine + 0.200831 L-Aspartate + 0.00309647 GSH + 0.00309647 Sulfate + 0.246697 L-Arginine + 0.0841036 CTP + 0.219088 L-Glutamine + 0.179456 L-Serine + 0.00309647 TPP + 0.00309647 Cu2+ + 0.127801 L-Methionine + 0.0908319 UTP + 0.00309647 Ca2+ + 0.0472019 L-Tryptophan + 0.154519 L-Phenylalanine + 0.120677 L-Tyrosine + 0.0761465 L-Cysteine + 0.00309647 Tetrahydrofolate + 0.00309647 Cl- + 0.375389 L-Leucine + 0.0161168 dATP + 0.00309647 Putrescine + 0.0792636 L-Histidine + 0.184355 L-Proline + 0.200831 L-Asparagine + 0.00309647 Co2+ + 0.352233 L-Valine + 0.211073 L-Threonine + 0.00309647 Calomide + 0.00309647 10-Formyltetrahydrofolate + 0.00309647 K+ + 0.00309647 Riboflavin + 0.0159246 dGTP + 0.00309647 Mg + 0.00309647 Spermidine + 0.241799 L-Isoleucine + 0.00309647 5-Methyltetrahydrofolate + 0.0159246 dCTP + 0.0161168 TTP + 0.00309647 Siroheme + 0.0250106 Bactoprenyl diphosphate + 0.00309647 Fe2+ + 0.00309647 fe3 + 0.00309647 ACP + 0.00309647 2-Demethylmenaquinone 8 + 0.0250106 core oligosaccharide lipid A + 0.00309647 Menaquinone 8 + 0.010648 phosphatidylethanolamine dioctadecanoyl + 0.010648 Phosphatidylglycerol dioctadecanoyl + 0.00309647 Ubiquinone-8 + 0.0250106 Peptidoglycan polymer (n subunits) + 0.010648 Diisoheptadecanoylphosphatidylethanolamine + 0.010648 Dianteisoheptadecanoylphosphatidylethanolamine + 0.010648 Diisoheptadecanoylphosphatidylglycerol + 0.010648 Dianteisoheptadecanoylphosphatidylglycerol + 0.010648 Stearoylcardiolipin (B. subtilis) + 0.010648 Isoheptadecanoylcardiolipin (B. subtilis) + 0.010648 Anteisoheptadecanoylcardiolipin (B. subtilis) + Protein biosynthesis + DNA replication + RNA transcription -> 40 ADP + 39.9969 Phosphate + 0.484601 PPi + 40 H+ + 0.00309647 Dimethylbenzimidazole + 0.00309647 Cobinamide + Biomass + 0.00309647 apo-ACP + 0.0250106 Peptidoglycan polymer (n-1 subunits) in the cytosol. GramNegativeBiomass auto biomass, no gene assigned.
- Undecaprenyl-diphospho-N-acetylmuramoyl--N-acetylglucosamine-L-ala-D-glu-meso-2-6-diaminopimeloyl-D-ala-D-ala + Peptidoglycan polymer (n-1 subunits) <-> Bactoprenyl diphosphate + Peptidoglycan polymer (n subunits) in the cytosol. Peptidoglycan subunit synthesis, encoded by H744_RS11385 and H744_RS01895 and H744_RS12500.
- Glycerol-3-phosphate + fa6coa -> CoA + 1-isohexadecanoyl-sn-glycerol 3-phosphate in the cytosol. isohexadecanoyl-glycerol-3-phosphate O-acyltransferase (EC 2.3.1.15), encoded by H744_RS10855 or (H744_RS25705 and H744_RS22045).
- CoA + 2 H+ + 14-methyl-pentadecanoyl-ACP <-> fa6coa + ACP in the cytosol. 14-methyl-pentadecanoyl-ACP:[acyl-carrier-protein] transferase (EC 2.3.1.0), encoded by H744_RS26225 and H744_RS22035 and H744_RS03280 and H744_RS07970 and H744_RS08040 and H744_RS08030 and H744_RS08035 and H744_RS03240 and H744_RS03245.
- CoA + Myristoyl-ACP <-> Myristoyl-CoA + ACP in the cytosol. [Acyl-carrier-protein] acetyltransferase, encoded by H744_RS26225 and H744_RS22035 and H744_RS03280 and H744_RS07970 and H744_RS08040 and H744_RS08030 and H744_RS08035 and H744_RS03240 and H744_RS03245.
- Glycerol-3-phosphate + Myristoyl-CoA -> CoA + 1-tetradecanoyl-sn-glycerol 3-phosphate in the cytosol. myristoyl-glycerol-3-phosphate O-acyltransferase (EC 2.3.1.15), encoded by H744_RS10855 or (H744_RS25705 and H744_RS22045).
- H+ + Myristoyl-CoA + 1-tetradecanoyl-sn-glycerol 3-phosphate -> CoA + 1,2-ditetradecanoyl-sn-glycerol 3-phosphate in the cytosol. myristoyl-1-acylglycerol-3-phosphate O-acyltransferase (EC 2.3.1.51), encoded by H744_RS02545 and H744_RS22740 and H744_RS25595.
- CoA + H+ + Octodecanoyl-ACP <-> strcoa + ACP in the cytosol. stearyl-ACP:[acyl-carrier-protein] transferase (EC 2.3.1.3), encoded by H744_RS26225 and H744_RS22035 and H744_RS03280 and H744_RS07970 and H744_RS08040 and H744_RS08030 and H744_RS08035 and H744_RS03240 and H744_RS03245.
- H+ + strcoa + 1-octadecanoyl-sn-glycerol 3-phosphate -> CoA + 1,2-dioctadecanoyl-sn-glycerol 3-phosphate in the cytosol. stearoyl-1-acylglycerol-3-phosphate O-acyltransferase (EC 2.3.1.51), encoded by H744_RS02545 and H744_RS22740 and H744_RS25595.
- CoA + 2 H+ + 13-methyl-tetra-decanoyl-ACP <-> fa3coa + ACP in the cytosol. 13-methyl-tetra-decanoyl-ACP:[acyl-carrier-protein] transferase (EC 2.3.1.0), encoded by H744_RS26225 and H744_RS22035 and H744_RS03280 and H744_RS07970 and H744_RS08040 and H744_RS08030 and H744_RS08035 and H744_RS03240 and H744_RS03245.
- Glycerol-3-phosphate + fa3coa -> CoA + 1-isopentadecanoyl-sn-glycerol 3-phosphate in the cytosol. isopentadecanoyl-glycerol-3-phosphate O-acyltransferase (EC 2.3.1.15), encoded by H744_RS10855 or (H744_RS25705 and H744_RS22045).
- fa3coa + 1-isopentadecanoyl-sn-glycerol 3-phosphate -> CoA + H+ + 1,2-diisopentadecanoyl-sn-glycerol 3-phosphate in the cytosol. isopentadecanoyl-1-acylglycerol-3-phosphate O-acyltransferase (EC 2.3.1.51), encoded by H744_RS02545 and H744_RS22740 and H744_RS25595.
- CTP + 1,2-diisopentadecanoyl-sn-glycerol 3-phosphate <-> PPi + H+ + CDP-1,2-diisopentadecanoylglycerol in the cytosol. isopentadecanoyl-phosphatidate cytidylyltransferase (EC 2.7.7.41), encoded by H744_RS13420.
- Glycerol-3-phosphate + CDP-1,2-diisopentadecanoylglycerol <-> CMP + Diisopentadecanoylphosphatidylglycerophosphate in the cytosol. isopentadecanoyl-CDPdiacylglycerol:sn-glycerol-3-phosphate 3-phosphatidyltransferase (EC 2.7.8.5), encoded by H744_RS16515.
- H2O + Diisopentadecanoylphosphatidylglycerophosphate -> Phosphate + H+ + Diisopentadecanoylphosphatidylglycerol in the cytosol. isopentadecanoyl-Phosphatidylglycerophosphate phosphohydrolase (EC 3.1.3.27), encoded by H744_RS24100 or H744_RS19380.
- L-Serine + CDP-1,2-diisopentadecanoylglycerol -> CMP + 2 H+ + Diisopentadecanoylphosphatidylserine in the cytosol. isopentadecanoyl-CDPdiacylglycerol-serine O-phosphatidyltransferase (EC 2.7.8.8), encoded by H744_RS09510.
- 2 H+ + Diisopentadecanoylphosphatidylserine <-> CO2 + Diisopentadecanoylphosphatidylethanolamine in the cytosol. isopentadecanoyl-phosphatidylserine decarboxylase (EC 4.1.1.65), encoded by H744_RS07190 and H744_RS07200 and H744_RS09065.
- 2-Methylbutyryl-CoA + ACP <-> CoA + H+ + 2-methylbutyryl-ACP in the cytosol. 2-methylbutanoyl-CoA:[acyl-carrier-protein] transferase (EC 2.3.1.0), encoded by H744_RS26225 and H744_RS22035 and H744_RS03280 and H744_RS07970 and H744_RS08040 and H744_RS08030 and H744_RS08035 and H744_RS03240 and H744_RS03245.
- Malonyl-acyl-carrierprotein- + 2-methylbutyryl-ACP -> CO2 + ACP + 4-methyl-3-oxo-hexanoyl-ACP in the cytosol. 4-methyl-3-oxo-hexanoyl-ACP:malonyl-[acyl-carrier-protein] C-acyltransferase (decarboxylating) (EC 2.3.1.0), encoded by H744_RS07595 and H744_RS19875 and H744_RS22040 and H744_RS26215 and H744_RS22020 and H744_RS03770.
- Isobutyryl-CoA + ACP <-> CoA + H+ + isobutyryl-ACP in the cytosol. 2-methylpropionyl-CoA:[acyl-carrier-protein] transferase (EC 2.3.1.0), encoded by H744_RS26225 and H744_RS22035 and H744_RS03280 and H744_RS07970 and H744_RS08040 and H744_RS08030 and H744_RS03240 and H744_RS08035 and H744_RS03245.
- Malonyl-acyl-carrierprotein- + isobutyryl-ACP -> CO2 + ACP + 4-methyl-3-oxo-pentanoyl-ACP in the cytosol. 2-methylpropionyl-ACP:malonyl-[acyl-carrier-protein] C-acyltransferase (decarboxylating) (EC 2.3.1.0), encoded by H744_RS07595 and H744_RS19875 and H744_RS22040 and H744_RS26215 and H744_RS22020 and H744_RS03770.
- CoA + 2 H+ + 14-methyl-hexa-decanoyl-ACP <-> fa12coa + ACP in the cytosol. 14-methyl-hexa-decanoyl-ACP:[acyl-carrier-protein] transferase (EC 2.3.1.0), encoded by H744_RS26225 and H744_RS03280 and H744_RS22035 and H744_RS07970 and H744_RS08040 and H744_RS08030 and H744_RS03240 and H744_RS08035 and H744_RS03245.
- fa12coa + 1-anteisoheptadecanoyl-sn-glycerol 3-phosphate -> CoA + H+ + 1,2-dianteisoheptadecanoyl-sn-glycerol 3-phosphate in the cytosol. anteisoheptadecanoyl-1-acylglycerol-3-phosphate O-acyltransferase (EC 2.3.1.51), encoded by H744_RS02545 and H744_RS22740 and H744_RS25595.
- CTP + 1,2-dianteisoheptadecanoyl-sn-glycerol 3-phosphate <-> PPi + H+ + CDP-1,2-dianteisoheptadecanoylglycerol in the cytosol. anteisoheptadecanoyl-phosphatidate cytidylyltransferase (EC 2.7.7.41), encoded by H744_RS13420.
- L-Serine + CDP-1,2-dianteisoheptadecanoylglycerol -> CMP + 2 H+ + Dianteisoheptadecanoylphosphatidylserine in the cytosol. anteisoheptadecanoyl-CDPdiacylglycerol-serine O-phosphatidyltransferase (EC 2.7.8.8), encoded by H744_RS09510.
- 2 H+ + Dianteisoheptadecanoylphosphatidylserine <-> CO2 + Dianteisoheptadecanoylphosphatidylethanolamine in the cytosol. anteisoheptadecanoyl-phosphatidylserine decarboxylase (EC 4.1.1.65), encoded by H744_RS07190 and H744_RS07200 and H744_RS09065.
- Glycerol-3-phosphate + CDP-1,2-dianteisoheptadecanoylglycerol <-> CMP + Dianteisoheptadecanoylphosphatidylglycerophosphate in the cytosol. anteisoheptadecanoyl-CDPdiacylglycerol:sn-glycerol-3-phosphate 3-phosphatidyltransferase (EC 2.7.8.5), encoded by H744_RS16515.
- H2O + Dianteisoheptadecanoylphosphatidylglycerophosphate -> Phosphate + H+ + Dianteisoheptadecanoylphosphatidylglycerol in the cytosol. anteisoheptadecanoyl-Phosphatidylglycerophosphate phosphohydrolase (EC 3.1.3.27), encoded by H744_RS24100 or H744_RS19380.
- Glycerol-3-phosphate + fa12coa -> CoA + 1-anteisoheptadecanoyl-sn-glycerol 3-phosphate in the cytosol. anteisoheptadecanoyl-glycerol-3-phosphate O-acyltransferase (EC 2.3.1.15), encoded by H744_RS10855 or (H744_RS25705 and H744_RS22045).
- CoA + 2 H+ + 12-methyl-tetra-decanoyl-ACP <-> fa4coa + ACP in the cytosol. 12-methyl-tetra-decanoyl-ACP:[acyl-carrier-protein] transferase (EC 2.3.1.0), encoded by H744_RS26225 and H744_RS03280 and H744_RS22035 and H744_RS07970 and H744_RS08040 and H744_RS08030 and H744_RS03240 and H744_RS08035 and H744_RS03245.
- Glycerol-3-phosphate + fa4coa -> CoA + 1-anteisopentadecanoyl-sn-glycerol 3-phosphate in the cytosol. anteisopentadecanoyl-glycerol-3-phosphate O-acyltransferase (EC 2.3.1.15), encoded by H744_RS10855 or (H744_RS25705 and H744_RS22045).
- fa4coa + 1-anteisopentadecanoyl-sn-glycerol 3-phosphate -> CoA + H+ + 1,2-dianteisopentadecanoyl-sn-glycerol 3-phosphate in the cytosol. anteisopentadecanoyl-1-acylglycerol-3-phosphate O-acyltransferase (EC 2.3.1.51), encoded by H744_RS02545 and H744_RS22740 and H744_RS25595.
- CTP + 1,2-dianteisopentadecanoyl-sn-glycerol 3-phosphate <-> PPi + H+ + CDP-1,2-dianteisopentadecanoylglycerol in the cytosol. anteisopentadecanoyl-phosphatidate cytidylyltransferase (EC 2.7.7.41), encoded by H744_RS13420.
- L-Serine + CDP-1,2-dianteisopentadecanoylglycerol -> CMP + 2 H+ + Dianteisopentadecanoylphosphatidylserine in the cytosol. anteisopentadecanoyl-CDPdiacylglycerol-serine O-phosphatidyltransferase (EC 2.7.8.8), encoded by H744_RS09510.
- 2 H+ + Dianteisopentadecanoylphosphatidylserine <-> CO2 + Dianteisopentadecanoylphosphatidylethanolamine in the cytosol. anteisopentadecanoyl-phosphatidylserine decarboxylase (EC 4.1.1.65), encoded by H744_RS07190 and H744_RS07200 and H744_RS09065.
- Glycerol-3-phosphate + CDP-1,2-dianteisopentadecanoylglycerol <-> CMP + Dianteisopentadecanoylphosphatidylglycerophosphate in the cytosol. anteisopentadecanoyl-CDPdiacylglycerol:sn-glycerol-3-phosphate 3-phosphatidyltransferase (EC 2.7.8.5), encoded by H744_RS16515.
- H2O + Dianteisopentadecanoylphosphatidylglycerophosphate -> Phosphate + H+ + Dianteisopentadecanoylphosphatidylglycerol in the cytosol. anteisopentadecanoyl-Phosphatidylglycerophosphate phosphohydrolase (EC 3.1.3.27), encoded by H744_RS24100 or H744_RS19380.
- CoA + 2 H+ + 12-methyl-tridecanoyl-ACP <-> fa1coa + ACP in the cytosol. 12-methyl-tridecanoyl-ACP:[acyl-carrier-protein] transferase (EC 2.3.1.0), encoded by H744_RS26225 and H744_RS03280 and H744_RS22035 and H744_RS07970 and H744_RS08040 and H744_RS08030 and H744_RS03240 and H744_RS08035 and H744_RS03245.
- fa1coa + 1-isotetradecanoyl-sn-glycerol 3-phosphate -> CoA + H+ + 1,2-diisotetradecanoyl-sn-glycerol 3-phosphate in the cytosol. isotetradecanoyl-1-acylglycerol-3-phosphate O-acyltransferase (EC 2.3.1.51), encoded by H744_RS02545 and H744_RS22740 and H744_RS25595.
- CTP + 1,2-diisotetradecanoyl-sn-glycerol 3-phosphate <-> PPi + H+ + CDP-1,2-diisotetradecanoylglycerol in the cytosol. isotetradecanoyl-phosphatidate cytidylyltransferase (EC 2.7.7.41), encoded by H744_RS13420.
- L-Serine + CDP-1,2-diisotetradecanoylglycerol -> CMP + 2 H+ + Diisotetradecanoylphosphatidylserine in the cytosol. isotetradecanoyl-CDPdiacylglycerol-serine O-phosphatidyltransferase (EC 2.7.8.8), encoded by H744_RS09510.
- 2 H+ + Diisotetradecanoylphosphatidylserine <-> CO2 + Diisotetradecanoylphosphatidylethanolamine in the cytosol. isotetradecanoyl-phosphatidylserine decarboxylase (EC 4.1.1.65), encoded by H744_RS07190 and H744_RS07200 and H744_RS09065.
- Glycerol-3-phosphate + CDP-1,2-diisotetradecanoylglycerol <-> CMP + Diisotetradecanoylphosphatidylglycerophosphate in the cytosol. isotetradecanoyl-CDPdiacylglycerol:sn-glycerol-3-phosphate 3-phosphatidyltransferase (EC 2.7.8.5), encoded by H744_RS16515.
- H2O + Diisotetradecanoylphosphatidylglycerophosphate -> Phosphate + H+ + Diisotetradecanoylphosphatidylglycerol in the cytosol. isotetradecanoyl-Phosphatidylglycerophosphate phosphohydrolase (EC 3.1.3.27), encoded by H744_RS24100 or H744_RS19380.
- Glycerol-3-phosphate + fa1coa -> CoA + 1-isotetradecanoyl-sn-glycerol 3-phosphate in the cytosol. isotetradecanoyl-glycerol-3-phosphate O-acyltransferase (EC 2.3.1.15), encoded by H744_RS10855 or (H744_RS25705 and H744_RS22045).
- CoA + 2 H+ + 15-methyl-hexa-decanoyl-ACP <-> fa11coa + ACP in the cytosol. 15-methyl-hexa-decanoyl-ACP:[acyl-carrier-protein] transferase (EC 2.3.1.0), encoded by H744_RS26225 and H744_RS03280 and H744_RS22035 and H744_RS07970 and H744_RS08040 and H744_RS08030 and H744_RS03240 and H744_RS08035 and H744_RS03245.
- Glycerol-3-phosphate + fa11coa -> CoA + 1-isoheptadecanoyl-sn-glycerol 3-phosphate in the cytosol. isoheptadecanoyl-glycerol-3-phosphate O-acyltransferase (EC 2.3.1.15), encoded by H744_RS10855 or (H744_RS25705 and H744_RS22045).
- fa11coa + 1-isoheptadecanoyl-sn-glycerol 3-phosphate -> CoA + H+ + 1,2-diisoheptadecanoyl-sn-glycerol 3-phosphate in the cytosol. isoheptadecanoyl-1-acylglycerol-3-phosphate O-acyltransferase (EC 2.3.1.51), encoded by H744_RS02545 and H744_RS22740 and H744_RS25595.
- CTP + 1,2-diisoheptadecanoyl-sn-glycerol 3-phosphate <-> PPi + H+ + CDP-1,2-diisoheptadecanoylglycerol in the cytosol. isoheptadecanoyl-phosphatidate cytidylyltransferase (EC 2.7.7.41), encoded by H744_RS13420.
- L-Serine + CDP-1,2-diisoheptadecanoylglycerol -> CMP + 2 H+ + Diisoheptadecanoylphosphatidylserine in the cytosol. isoheptadecanoyl-CDPdiacylglycerol-serine O-phosphatidyltransferase (EC 2.7.8.8), encoded by H744_RS09510.
- 2 H+ + Diisoheptadecanoylphosphatidylserine <-> CO2 + Diisoheptadecanoylphosphatidylethanolamine in the cytosol. isoheptadecanoyl-phosphatidylserine decarboxylase (EC 4.1.1.65), encoded by H744_RS07190 and H744_RS07200 and H744_RS09065.
- Glycerol-3-phosphate + CDP-1,2-diisoheptadecanoylglycerol <-> CMP + Diisoheptadecanoylphosphatidylglycerophosphate in the cytosol. isoheptadecanoyl-CDPdiacylglycerol:sn-glycerol-3-phosphate 3-phosphatidyltransferase (EC 2.7.8.5), encoded by H744_RS16515.
- H2O + Diisoheptadecanoylphosphatidylglycerophosphate -> Phosphate + H+ + Diisoheptadecanoylphosphatidylglycerol in the cytosol. isoheptadecanoyl-Phosphatidylglycerophosphate phosphohydrolase (EC 3.1.3.27), encoded by H744_RS24100 or H744_RS19380.
- Isovaleryl-CoA + ACP <-> CoA + H+ + isovaleryl-ACP in the cytosol. 3-methylbutanoyl-CoA:[acyl-carrier-protein] transferase (EC 2.3.1.0), encoded by H744_RS26225 and H744_RS22035 and H744_RS03280 and H744_RS07970 and H744_RS08040 and H744_RS08030 and H744_RS08035 and H744_RS03240 and H744_RS03245.
- Malonyl-acyl-carrierprotein- + isovaleryl-ACP -> CO2 + ACP + 5-methyl-3-oxo-hexanoyl-ACP in the cytosol. 3-methylbutanoyl-ACP:malonyl-[acyl-carrier-protein] C-acyltransferase (decarboxylating) (EC 2.3.1.0), encoded by H744_RS07595 and H744_RS19875 and H744_RS22040 and H744_RS26215 and H744_RS22020 and H744_RS03770.
- Lauroyl-CoA + ACP -> CoA + Dodecanoyl-ACP in the cytosol. [Acyl-carrier-protein] acetyltransferase, no gene assigned.
- NADPH + H+ + 5-methyl-3-oxo-hexanoyl-ACP <-> NADP + 5-methyl-3-hydroxy-hexanoyl-ACP in the cytosol. 5-methyl-3-oxo-hexanoyl-ACP:NADP+ oxidoreductase (EC 1.1.1.0), encoded by H744_RS22030 and H744_RS08145 and H744_RS07580 and H744_RS06430.
- 5-methyl-3-hydroxy-hexanoyl-ACP -> H2O + 5-methyl-trans-hex-2-enoyl-ACP in the cytosol. 5-methyl-3-hydroxy-hexanoyl-ACP hydro-lyase (EC 4.2.1.0), no gene assigned.
- NADPH + H+ + 5-methyl-trans-hex-2-enoyl-ACP -> NADP + 5-methyl-hexanoyl-ACP in the cytosol. 5-methyl-trans-hex-2-enoyl-ACP:NADP+ oxidoreductase (A-specific) (EC 1.3.1.0), no gene assigned.
- Malonyl-acyl-carrierprotein- + 5-methyl-hexanoyl-ACP -> CO2 + ACP + 7-methyl-3-oxo-octanoyl-ACP in the cytosol. 5-methyl-hexanoyl-ACP:malonyl-[acyl-carrier-protein] C-acyltransferase (decarboxylating) (EC 2.3.1.0), encoded by H744_RS07595 and H744_RS19875 and H744_RS22040 and H744_RS26215 and H744_RS22020 and H744_RS03770.
- NADPH + H+ + 7-methyl-3-oxo-octanoyl-ACP <-> NADP + 7-methyl-3-hydroxy-octanoyl-ACP in the cytosol. 7-methyl-3-oxo-octanoyl-ACP:NADP+ oxidoreductase (EC 1.1.1.0), encoded by H744_RS22030 and H744_RS06430 and H744_RS07580 and H744_RS08145.
- 7-methyl-3-hydroxy-octanoyl-ACP -> H2O + 7-methyl-trans-oct-2-enoyl-ACP in the cytosol. 7-methyl-3-hydroxy-octanoyl-ACP hydro-lyase (EC 4.2.1.0), no gene assigned.
- NADH + H+ + 7-methyl-trans-oct-2-enoyl-ACP -> NAD + 7-methyl-octanoyl-ACP in the cytosol. 7-methyl-trans-oct-2-enoyl-ACP:NAD+ oxidoreductase (A-specific) (EC 1.3.1.0), no gene assigned.
- Malonyl-acyl-carrierprotein- + 7-methyl-octanoyl-ACP -> CO2 + ACP + 9-methyl-3-oxo-decanoyl-ACP in the cytosol. 7-methyl-octanoyl-ACP:malonyl-[acyl-carrier-protein] C-acyltransferase (decarboxylating) (EC 2.3.1.0), encoded by H744_RS07595 and H744_RS19875 and H744_RS22040 and H744_RS26215 and H744_RS22020 and H744_RS03770.
- NADPH + H+ + 9-methyl-3-oxo-decanoyl-ACP <-> NADP + 9-methyl-3-hydroxy-decanoyl-ACP in the cytosol. 9-methyl-3-oxo-decanoyl-ACP:NADP+ oxidoreductase (EC 1.1.1.0), encoded by H744_RS22030 and H744_RS06430 and H744_RS07580 and H744_RS08145.
- 9-methyl-3-hydroxy-decanoyl-ACP -> H2O + 9-methyl-trans-dec-2-enoyl-ACP in the cytosol. 9-methyl-3-hydroxy-decanoyl-ACP hydro-lyase (EC 4.2.1.0), no gene assigned.
- NADH + H+ + 9-methyl-trans-dec-2-enoyl-ACP -> NAD + 9-methyl-decanoyl-ACP in the cytosol. 9-methyl-trans-dec-2-enoyl-ACP:NAD+ oxidoreductase (A-specific) (EC 1.3.1.0), no gene assigned.
- Malonyl-acyl-carrierprotein- + 9-methyl-decanoyl-ACP -> CO2 + ACP + 11-methyl-3-oxo-dodecanoyl-ACP in the cytosol. 9-methyl-decanoyl-ACP:malonyl-[acyl-carrier-protein] C-acyltransferase (decarboxylating) (EC 2.3.1.0), encoded by H744_RS07595 and H744_RS19875 and H744_RS22040 and H744_RS26215 and H744_RS22020 and H744_RS03770.
- NADPH + H+ + 11-methyl-3-oxo-dodecanoyl-ACP <-> NADP + 11-methyl-3-hydroxy-dodecanoyl-ACP in the cytosol. 11-methyl-3-oxo-dodecanoyl-ACP:NADP+ oxidoreductase (EC 1.1.1.0), encoded by H744_RS06430 and H744_RS22030 and H744_RS07580 and H744_RS08145.
- 11-methyl-3-hydroxy-dodecanoyl-ACP -> H2O + 11-methyl-trans-dodec-2-enoyl-ACP in the cytosol. 11-methyl-3-hydroxy-dodecanoyl-ACP hydro-lyase (EC 4.2.1.0), no gene assigned.
- NADH + H+ + 11-methyl-trans-dodec-2-enoyl-ACP -> NAD + 11-methyl-dodecanoyl-ACP in the cytosol. 11-methyl-trans-dodec-2-enoyl-ACP:NAD+ oxidoreductase (A-specific) (EC 1.3.1.0), no gene assigned.
- Malonyl-acyl-carrierprotein- + 11-methyl-dodecanoyl-ACP -> CO2 + ACP + 13-methyl-3-oxo-tetra-decanoyl-ACP in the cytosol. 11-methyl-dodecanoyl-ACP:malonyl-[acyl-carrier-protein] C-acyltransferase (decarboxylating) (EC 2.3.1.0), encoded by H744_RS07595 and H744_RS19875 and H744_RS22040 and H744_RS26215 and H744_RS22020 and H744_RS03770.
- NADPH + H+ + 13-methyl-3-oxo-tetra-decanoyl-ACP <-> NADP + 13-methyl-3-hydroxy-tetra-decanoyl-ACP in the cytosol. 13-methyl-3-oxo-tetra-decanoyl-ACP:NADP+ oxidoreductase (EC 1.1.1.0), encoded by H744_RS06430 and H744_RS22030 and H744_RS07580 and H744_RS08145.
- 13-methyl-3-hydroxy-tetra-decanoyl-ACP -> H2O + 13-methyl-trans-tetra-dec-2-enoyl-ACP in the cytosol. 13-methyl-3-hydroxy-tetra-decanoyl-ACP hydro-lyase (EC 4.2.1.0), no gene assigned.
- NADH + H+ + 13-methyl-trans-tetra-dec-2-enoyl-ACP -> NAD + 13-methyl-tetra-decanoyl-ACP in the cytosol. 13-methyl-trans-tetra-dec-2-enoyl-ACP:NAD+ oxidoreductase (A-specific) (EC 1.3.1.0), no gene assigned.
- Malonyl-acyl-carrierprotein- + 13-methyl-tetra-decanoyl-ACP -> CO2 + ACP + 15-methyl-3-oxo-hexa-decanoyl-ACP in the cytosol. 13-methyl-tetra-decanoyl-ACP:malonyl-[acyl-carrier-protein] C-acyltransferase (decarboxylating) (EC 2.3.1.0), encoded by H744_RS07595 and H744_RS19875 and H744_RS22040 and H744_RS26215 and H744_RS22020 and H744_RS03770.
- NADPH + H+ + 15-methyl-3-oxo-hexa-decanoyl-ACP <-> NADP + 15-methyl-3-hydroxy-hexa-decanoyl-ACP in the cytosol. 15-methyl-3-oxo-hexa-decanoyl-ACP:NADP+ oxidoreductase (EC 1.1.1.0), encoded by H744_RS22030 and H744_RS06430 and H744_RS07580 and H744_RS08145.
- 15-methyl-3-hydroxy-hexa-decanoyl-ACP -> H2O + 15-methyl-trans-hexa-dec-2-enoyl-ACP in the cytosol. 15-methyl-3-hydroxy-hexa-decanoyl-ACP hydro-lyase (EC 4.2.1.0), no gene assigned.
- NADH + H+ + 15-methyl-trans-hexa-dec-2-enoyl-ACP -> NAD + 15-methyl-hexa-decanoyl-ACP in the cytosol. 15-methyl-trans-hexa-dec-2-enoyl-ACP:NAD+ oxidoreductase (A-specific) (EC 1.3.1.0), no gene assigned.
- NADPH + H+ + 4-methyl-3-oxo-pentanoyl-ACP <-> NADP + 4-methyl-3-hydroxy-pentanoyl-ACP in the cytosol. 4-methyl-3-oxo-pentanoyl-ACP:NADP+ oxidoreductase (EC 1.1.1.0), encoded by H744_RS06430 and H744_RS22030 and H744_RS07580 and H744_RS08145.
- NADPH + H+ + 4-methyl-3-oxo-hexanoyl-ACP <-> NADP + 4-methyl-3-hydroxy-hexanoyl-ACP in the cytosol. 4-methyl-3-oxo-hexanoyl-ACP:NADP+ oxidoreductase (EC 1.1.1.0), encoded by H744_RS06430 and H744_RS22030 and H744_RS07580 and H744_RS08145.
- 4-methyl-3-hydroxy-hexanoyl-ACP -> H2O + 4-methyl-trans-hex-2-enoyl-ACP in the cytosol. 4-methyl-3-hydroxy-hexanoyl-ACP hydro-lyase (EC 4.2.1.0), no gene assigned.
- NADH + H+ + 4-methyl-trans-hex-2-enoyl-ACP -> NAD + 4-methyl-hexanoyl-ACP in the cytosol. 4-methyl-trans-hex-2-enoyl-ACP:NAD+ oxidoreductase (A-specific) (EC 1.3.1.0), no gene assigned.
- Malonyl-acyl-carrierprotein- + 4-methyl-hexanoyl-ACP -> CO2 + ACP + 6-methyl-3-oxo-octanoyl-ACP in the cytosol. 4-methyl-hexanoyl-ACP:malonyl-[acyl-carrier-protein] C-acyltransferase (decarboxylating) (EC 2.3.1.0), encoded by H744_RS07595 and H744_RS19875 and H744_RS22040 and H744_RS26215 and H744_RS22020 and H744_RS03770.
- NADPH + H+ + 6-methyl-3-oxo-octanoyl-ACP <-> NADP + 6-methyl-3-hydroxy-octanoyl-ACP in the cytosol. 6-methyl-3-oxo-octanoyl-ACP:NADP+ oxidoreductase (EC 1.1.1.0), encoded by H744_RS22030 and H744_RS06430 and H744_RS07580 and H744_RS08145.
- 6-methyl-3-hydroxy-octanoyl-ACP -> H2O + 6-methyl-trans-oct-2-enoyl-ACP in the cytosol. 6-methyl-3-hydroxy-octanoyl-ACP hydro-lyase (EC 4.2.1.0), no gene assigned.
- NADH + H+ + 6-methyl-trans-oct-2-enoyl-ACP -> NAD + 6-methyl-octanoyl-ACP in the cytosol. 6-methyl-trans-oct-2-enoyl-ACP:NAD+ oxidoreductase (A-specific) (EC 1.3.1.0), no gene assigned.
- Malonyl-acyl-carrierprotein- + 6-methyl-octanoyl-ACP -> CO2 + ACP + 8-methyl-3-oxo-decanoyl-ACP in the cytosol. 6-methyl-octanoyl-ACP:malonyl-[acyl-carrier-protein] C-acyltransferase (decarboxylating) (EC 2.3.1.0), encoded by H744_RS07595 and H744_RS19875 and H744_RS22040 and H744_RS26215 and H744_RS22020 and H744_RS03770.
- NADPH + H+ + 8-methyl-3-oxo-decanoyl-ACP <-> NADP + 8-methyl-3-hydroxy-decanoyl-ACP in the cytosol. 8-methyl-3-oxo-decanoyl-ACP:NADP+ oxidoreductase (EC 1.1.1.0), encoded by H744_RS06430 and H744_RS22030 and H744_RS07580 and H744_RS08145.
- 8-methyl-3-hydroxy-decanoyl-ACP -> H2O + 8-methyl-trans-dec-2-enoyl-ACP in the cytosol. 8-methyl-3-hydroxy-decanoyl-ACP hydro-lyase (EC 4.2.1.0), no gene assigned.
- NADH + H+ + 8-methyl-trans-dec-2-enoyl-ACP -> NAD + 8-methyl-decanoyl-ACP in the cytosol. 8-methyl-trans-dec-2-enoyl-ACP:NAD+ oxidoreductase (A-specific) (EC 1.3.1.0), no gene assigned.